Pathway: Biosynthesis of cofactors - Olea europaea var. sylvestris (wild olive) (part 2 of 2)
KEGG pathway oeu01240
Organism: Olea europaea var. sylvestris (wild olive) (Eukaryotes > Plants > Eudicots > Olive family)
Genes are placed on KEGG's reference pathway by orthology. The organism may not use every step.

[Pimeloyl-ACP biosynthesis, BioC-BioH pathway, malonyl-ACP => pimeloyl-ACP (module M00572, partly present)]
6) Glutaryl-[acp] methyl ester => 3-Ketopimeloyl-[acp] methyl ester. Glutaryl-[acp] methyl ester + Malonyl-[acyl-carrier protein] <=> 3-Ketopimeloyl-[acp] methyl ester + CO2 + Acyl-carrier protein (R10119, EC 2.3.1.179). Catalysed by 3-oxoacyl-[acyl-carrier-protein] synthase II: 111366101, 111370923, 111371731, 111386576, 111397117, 111401868, 111404022, 111407556, 111411906.
7) 3-Ketopimeloyl-[acp] methyl ester => 3-Hydroxypimeloyl-[acp] methyl ester. 3-Ketopimeloyl-[acp] methyl ester + NADPH + H+ <=> 3-Hydroxypimeloyl-[acp] methyl ester + NADP+ (R10120, EC 1.1.1.100). Catalysed by 3-oxoacyl-[acyl-carrier protein] reductase: 111384914, 111398863, 111399481, 111401907, 111406287.
8) 3-Hydroxypimeloyl-[acp] methyl ester => Enoylpimeloyl-[acp] methyl ester. 3-Hydroxypimeloyl-[acp] methyl ester <=> Enoylpimeloyl-[acp] methyl ester + H2O (R10121, EC 4.2.1.59). Catalysed by 3-hydroxyacyl-[acyl-carrier-protein] dehydratase: 111376826, 111410708, 111411483.
9) Enoylpimeloyl-[acp] methyl ester => Pimeloyl-[acyl-carrier protein] methyl ester. Enoylpimeloyl-[acp] methyl ester + NADPH + H+ <=> Pimeloyl-[acyl-carrier protein] methyl ester + NADP+ (R10122, EC 1.3.1.10). Catalysed by enoyl-[acyl-carrier protein] reductase I: 111380177, 111392747, 111399695.
10) Pimeloyl-[acyl-carrier protein] methyl ester => Pimeloyl-[acyl-carrier protein]. Reaction R09725. No gene is listed for this step.

[Heme biosynthesis, bacteria, glutamyl-tRNA => coproporphyrin III => heme (module M00926, partly present)]
1) L-Glutamyl-tRNA(Glu) => (S)-4-Amino-5-oxopentanoate. Reaction R04109 (111384017, 111384904, 111393088, 111410189, 111412572), as in step 2 of module M00121.
2) (S)-4-Amino-5-oxopentanoate => 5-Aminolevulinate. Reaction R02272 (111385406), as in step 3 of module M00121.
3) 5-Aminolevulinate => Porphobilinogen. Reaction R00036 (111381849), as in step 4 of module M00121.
4) Porphobilinogen => Hydroxymethylbilane. Reaction R00084 (111372990, 111407117), as in step 5 of module M00121.
5) Hydroxymethylbilane => Uroporphyrinogen III. Reaction R03165 (111374216), as in step 6 of module M00121.
6) Uroporphyrinogen III => Coproporphyrinogen III. Reaction R03197 (111370830, 111395569, 111397665), as in step 7 of module M00121.
7) Coproporphyrinogen III => Coproporphyrin III. Coproporphyrinogen III + 3 Oxygen <=> Coproporphyrin III + 3 Hydrogen peroxide (R04178, EC 1.3.3.15). Catalysed by protoporphyrinogen/coproporphyrinogen III oxidase: 111389763.
8) Coproporphyrin III => Fe-coproporphyrin III. Fe-coproporphyrin III + 2 H+ <=> Coproporphyrin III + Fe2+ (R11329, EC 4.99.1.9). Catalysed by protoporphyrin/coproporphyrin ferrochelatase: 111365321, 111385236.
9) Fe-coproporphyrin III => Heme. Reaction R11522. No gene is listed for this step.

[Tetrahydrofolate biosynthesis, GTP => THF (module M00126, partly present)]
1) GTP => Formamidopyrimidine nucleoside triphosphate. GTP + H2O <=> Formamidopyrimidine nucleoside triphosphate (R00428, EC 3.5.4.16). Catalysed by GTP cyclohydrolase IA: 111379722, 111405813.
2) Formamidopyrimidine nucleoside triphosphate => 2,5-Diaminopyrimidine nucleoside triphosphate. Formamidopyrimidine nucleoside triphosphate + H2O <=> 2,5-Diaminopyrimidine nucleoside triphosphate + Formate (R05046, EC 3.5.4.16). Catalysed by GTP cyclohydrolase IA: 111379722, 111405813.
3) 2,5-Diaminopyrimidine nucleoside triphosphate <=> 2,5-Diamino-6-(5'-triphosphoryl-3',4'-trihydroxy-2'-oxopentyl)-amino-4-oxopyrimidine (R05048, EC 3.5.4.16). Catalysed by GTP cyclohydrolase IA: 111379722, 111405813.
4) 2,5-Diamino-6-(5'-triphosphoryl-3',4'-trihydroxy-2'-oxopentyl)-amino-4-oxopyrimidine => 7,8-Dihydroneopterin 3'-triphosphate. 7,8-Dihydroneopterin 3'-triphosphate + H2O <=> 2,5-Diamino-6-(5'-triphosphoryl-3',4'-trihydroxy-2'-oxopentyl)-amino-4-oxopyrimidine (R04639, EC 3.5.4.16). Catalysed by GTP cyclohydrolase IA: 111379722, 111405813.
5) 7,8-Dihydroneopterin 3'-triphosphate => Dihydroneopterin phosphate. Reaction R04638. No gene is listed for this step.
6) Dihydroneopterin phosphate => 7,8-Dihydroneopterin. Reaction R04621. No gene is listed for this step.
Alternative to steps 5-6: 7,8-Dihydroneopterin 3'-triphosphate => 7,8-Dihydroneopterin. 7,8-Dihydroneopterin 3'-triphosphate + 3 H2O <=> 7,8-Dihydroneopterin + 3 Orthophosphate (R04620, EC 3.1.3.1). Catalysed by alkaline phosphatase D: 111372557.
7) 7,8-Dihydroneopterin => 6-(Hydroxymethyl)-7,8-dihydropterin. 7,8-Dihydroneopterin <=> Glycolaldehyde + 6-(Hydroxymethyl)-7,8-dihydropterin (R03504, EC 4.1.2.25). Catalysed by 7,8-dihydroneopterin aldolase/epimerase/oxygenase: 111378794.
8) 6-(Hydroxymethyl)-7,8-dihydropterin => 6-Hydroxymethyl-7,8-dihydropterin diphosphate. ATP + 6-(Hydroxymethyl)-7,8-dihydropterin <=> AMP + 6-Hydroxymethyl-7,8-dihydropterin diphosphate (R03503, EC 2.7.6.3). Catalysed by 2-amino-4-hydroxy-6-hydroxymethyldihydropteridine diphosphokinase / dihydropteroate synthase: 111403323.
9) From the product of step 7: 6-(Hydroxymethyl)-7,8-dihydropterin => Dihydropteroate. 6-(Hydroxymethyl)-7,8-dihydropterin + 4-Aminobenzoate <=> Dihydropteroate + H2O (R03066, EC 2.5.1.15). Catalysed by 2-amino-4-hydroxy-6-hydroxymethyldihydropteridine diphosphokinase / dihydropteroate synthase: 111403323.
10) From the product of step 8: 6-Hydroxymethyl-7,8-dihydropterin diphosphate => Dihydropteroate. 6-Hydroxymethyl-7,8-dihydropterin diphosphate + 4-Aminobenzoate <=> Diphosphate + Dihydropteroate (R03067, EC 2.5.1.15). Catalysed by 2-amino-4-hydroxy-6-hydroxymethyldihydropteridine diphosphokinase / dihydropteroate synthase: 111403323.
11) Dihydropteroate => Dihydrofolate. ATP + Dihydropteroate + L-Glutamate <=> ADP + Orthophosphate + Dihydrofolate (R02237, EC 6.3.2.17). Catalysed by folylpolyglutamate synthase: 111399661.
12) Dihydrofolate <=> Tetrahydrofolate. Tetrahydrofolate + NAD+ <=> Dihydrofolate + NADH + H+ (R00936, EC 1.5.1.3). Catalysed by dihydrofolate reductase / thymidylate synthase: 111388204, 111401309, 111410074. Alternatively: Tetrahydrofolate + NADP+ <=> Dihydrofolate + NADPH + H+ (R00939, EC 1.5.1.3). Catalysed by dihydrofolate reductase / thymidylate synthase: 111388204, 111401309, 111410074.

[Siroheme biosynthesis, glutamyl-tRNA => siroheme (module M00846, partly present)]
1) L-Glutamyl-tRNA(Glu) => (S)-4-Amino-5-oxopentanoate. Reaction R04109 (111384017, 111384904, 111393088, 111410189, 111412572), as in step 2 of module M00121.
2) (S)-4-Amino-5-oxopentanoate => 5-Aminolevulinate. Reaction R02272 (111385406), as in step 3 of module M00121.
3) 5-Aminolevulinate => Porphobilinogen. Reaction R00036 (111381849), as in step 4 of module M00121.
4) Porphobilinogen => Hydroxymethylbilane. Reaction R00084 (111372990, 111407117), as in step 5 of module M00121.
5) Hydroxymethylbilane => Uroporphyrinogen III. Reaction R03165 (111374216), as in step 6 of module M00121.
6) Uroporphyrinogen III => Precorrin 2. 2 S-Adenosyl-L-methionine + Uroporphyrinogen III <=> 2 S-Adenosyl-L-homocysteine + Precorrin 2 (R03194, EC 2.1.1.107). Catalysed by uroporphyrin-III C-methyltransferase: 111386639, 111410131.
7) Precorrin 2 => Sirohydrochlorin. Reaction R03947. No gene is listed for this step.
8) Sirohydrochlorin => Siroheme. Siroheme + 2 H+ <=> Fe2+ + Sirohydrochlorin (R02864, EC 4.99.1.4). Catalysed by sirohydrochlorin ferrochelatase: 111367070.

[Ascorbate biosynthesis, animals, glucose-1P => ascorbate (module M00129, partly present)]
1) D-Glucose 1-phosphate => UDP-glucose. UTP + D-Glucose 1-phosphate <=> Diphosphate + UDP-glucose (R00289, EC 2.7.7.9). Catalysed by UTP--glucose-1-phosphate uridylyltransferase: 111397979, 111410431.
2) UDP-glucose => UDP-glucuronate. UDP-glucose + H2O + 2 NAD+ <=> UDP-glucuronate + 2 NADH + 2 H+ (R00286, EC 1.1.1.22). Catalysed by UDPglucose 6-dehydrogenase: 111367179, 111371758, 111372378, 111374558, 111374559, 111400914.
3) UDP-glucuronate => beta-D-Glucuronoside. Reaction R01383. No gene is listed for this step.
4) beta-D-Glucuronoside => D-Glucuronate. Reaction R01478. No gene is listed for this step.
5) D-Glucuronate => L-Gulonate. L-Gulonate + NADP+ <=> D-Glucuronate + NADPH + H+ (R01481, EC 1.1.1.2). Catalysed by alcohol dehydrogenase (NADP+): 111365892, 111365893, 111366233, 111374761, 111403232.
6) L-Gulonate => L-Gulono-1,4-lactone. Reaction R02933. No gene is listed for this step.
7) L-Gulono-1,4-lactone => Ascorbate. L-Gulono-1,4-lactone + Oxygen <=> L-xylo-Hexulonolactone + Hydrogen peroxide (R03184, EC 1.1.3.8). Catalysed by L-gulonolactone oxidase: 111379529, 111391130. Then: Ascorbate <=> L-xylo-Hexulonolactone (R00647). Non-enzymatic. Alternatively: L-Gulono-1,4-lactone + Oxygen <=> Ascorbate + Hydrogen peroxide (R10053, EC 1.1.3.8). Catalysed by L-gulonolactone oxidase: 111379529, 111391130.

[NAD biosynthesis, aspartate => quinolinate => NAD (module M00115, partly present)]
1) L-Aspartate => Iminoaspartate. L-Aspartate + Oxygen <=> Iminoaspartate + Hydrogen peroxide (R00481, EC 1.4.3.16). Catalysed by L-aspartate oxidase: 111392330.
2) Iminoaspartate => Quinolinate. Quinolinate + 2 H2O + Orthophosphate <=> Iminoaspartate + Glycerone phosphate (R04292, EC 2.5.1.72). Catalysed by quinolinate synthase: 111407624.
3) Quinolinate => Nicotinate D-ribonucleotide. Nicotinate D-ribonucleotide + Diphosphate + CO2 <=> Quinolinate + 5-Phospho-alpha-D-ribose 1-diphosphate (R03348, EC 2.4.2.19). Catalysed by nicotinate-nucleotide pyrophosphorylase (carboxylating): 111380244.
4) Nicotinate D-ribonucleotide => Deamino-NAD+. Reaction R03005. No gene is listed for this step.
5) Deamino-NAD+ => NAD+. ATP + Deamino-NAD+ + L-Glutamine + H2O <=> AMP + Diphosphate + NAD+ + L-Glutamate (R00257, EC 6.3.5.1). Catalysed by NAD+ synthase (glutamine-hydrolysing): 111368461, 111375487.

[Pantothenate biosynthesis, valine/L-aspartate => pantothenate (module M00119, partly present)]
1) L-Valine <=> 3-Methyl-2-oxobutanoic acid. L-Valine + 2-Oxoglutarate <=> 3-Methyl-2-oxobutanoic acid + L-Glutamate (R01214, EC 2.6.1.42). Catalysed by branched-chain amino acid aminotransferase: 111367271, 111389017, 111401023, 111401025, 111410850.
2) 3-Methyl-2-oxobutanoic acid => 2-Dehydropantoate. 5,10-Methylenetetrahydrofolate + 3-Methyl-2-oxobutanoic acid + H2O <=> Tetrahydrofolate + 2-Dehydropantoate (R01226, EC 2.1.2.11). Catalysed by 3-methyl-2-oxobutanoate hydroxymethyltransferase: 111409739.
3) 2-Dehydropantoate => (R)-Pantoate. Reaction R02472. No gene is listed for this step.
4) New starting compound: L-Aspartate => beta-Alanine. Reaction R00489. No gene is listed for this step.
5) (R)-Pantoate + beta-Alanine => Pantothenate. ATP + (R)-Pantoate + beta-Alanine <=> AMP + Diphosphate + Pantothenate (R02473, EC 6.3.2.1). Catalysed by pantoate--beta-alanine ligase: 111371636.

[Biotin biosynthesis, pimeloyl-ACP/CoA => biotin (module M00123, partly present)]
1) Pimeloyl-[acyl-carrier protein] => 8-Amino-7-oxononanoate. Pimeloyl-[acyl-carrier protein] + L-Alanine <=> 8-Amino-7-oxononanoate + Acyl-carrier protein + CO2 (R10124, EC 2.3.1.47). Catalysed by 8-amino-7-oxononanoate synthase: 111405552.
2) New starting compound: Pimeloyl-CoA => 8-Amino-7-oxononanoate. Pimeloyl-CoA + L-Alanine <=> 8-Amino-7-oxononanoate + CoA + CO2 (R03210, EC 2.3.1.47). Catalysed by 8-amino-7-oxononanoate synthase: 111405552.
3) 8-Amino-7-oxononanoate => 7,8-Diaminononanoate. Reaction R03231. No gene is listed for this step.
4) 7,8-Diaminononanoate => Dethiobiotin. Reaction R03182. No gene is listed for this step.
5) Dethiobiotin => Biotin. Dethiobiotin + Sulfur donor + 2 S-Adenosyl-L-methionine + 2 e- + 2 H+ <=> Biotin + 2 L-Methionine + 2 5'-Deoxyadenosine (R01078, EC 2.8.1.6). Catalysed by biotin synthase: 111396699.

[C1-unit interconversion, prokaryotes (module M00140, partly present)]
1) Tetrahydrofolate => 5,10-Methylenetetrahydrofolate. 5,10-Methylenetetrahydrofolate + Glycine + H2O <=> Tetrahydrofolate + L-Serine (R00945, EC 2.1.2.1). Catalysed by glycine hydroxymethyltransferase: 111371711, 111372617, 111381529, 111383402, 111385239, 111390838, 111393690, 111397761, 111404354, 111409073, 111411787.
2) 5,10-Methylenetetrahydrofolate <=> 5,10-Methenyltetrahydrofolate. Reaction R01220. No gene is listed for this step.
3) 5,10-Methenyltetrahydrofolate <=> 10-Formyltetrahydrofolate. Reaction R01655. No gene is listed for this step.
4) 10-Formyltetrahydrofolate => Tetrahydrofolate. Tetrahydrofolate + Formate + ATP <=> ADP + Orthophosphate + 10-Formyltetrahydrofolate (R00943, EC 6.3.4.3). Catalysed by formate--tetrahydrofolate ligase: 111369906, 111386114.

[Further reactions]
4-Hydroxybenzoate + all-trans-Polyprenyl diphosphate => 4-Hydroxy-3-polyprenylbenzoate. all-trans-Polyprenyl diphosphate + 4-Hydroxybenzoate <=> 4-Hydroxy-3-polyprenylbenzoate + Diphosphate (R05000, EC 2.5.1.39). Catalysed by 4-hydroxybenzoate polyprenyltransferase: 111380327.
2-Methoxy-6-all-trans-polyprenyl-1,4-benzoquinol => 5-Methoxy-2-methyl-3-(all-trans-polyprenyl)benzene-1,4-diol. S-Adenosyl-L-methionine + 2-Methoxy-6-all-trans-polyprenyl-1,4-benzoquinol <=> S-Adenosyl-L-homocysteine + 5-Methoxy-2-methyl-3-(all-trans-polyprenyl)benzene-1,4-diol (R09737, EC 2.1.1.201). Catalysed by 2-methoxy-6-polyprenyl-1,4-benzoquinol methylase: 111383268.
4-Hydroxy-3-polyprenylbenzoate => 3,4-Dihydroxy-5-polyprenylbenzoate. 4-Hydroxy-3-polyprenylbenzoate + 2 Reduced [2Fe-2S] ferredoxin + Oxygen + 2 H+ <=> 3,4-Dihydroxy-5-polyprenylbenzoate + 2 Oxidized [2Fe-2S] ferredoxin + H2O (R08770, EC 1.14.15.45). Catalysed by 4-hydroxy-3-polyprenylbenzoate 5-hydroxylase / 2-methoxy-6-polyprenylphenol 4-hydroxylase: 111381106.
3-Methoxy-4-hydroxy-5-polyprenylbenzoate => 2-Polyprenyl-6-methoxyphenol. 3-Methoxy-4-hydroxy-5-polyprenylbenzoate <=> 2-Polyprenyl-6-methoxyphenol + CO2 (R08772, EC 4.1.1.130). Catalysed by 4-hydroxy-3-methoxy-5-polyprenylbenzoate decarboxylase: 111383121.
2-Oxo-3-hydroxy-4-phosphobutanoate <=> O-Phospho-4-hydroxy-L-threonine. O-Phospho-4-hydroxy-L-threonine + 2-Oxoglutarate <=> 2-Oxo-3-hydroxy-4-phosphobutanoate + L-Glutamate (R05085, EC 2.6.1.52). Catalysed by phosphoserine aminotransferase: 111381890, 111402007.
Pyridoxine phosphate => Pyridoxal phosphate. Pyridoxine phosphate + Oxygen <=> Hydrogen peroxide + Pyridoxal phosphate (R00278, EC 1.4.3.5). Catalysed by pyridoxamine 5'-phosphate oxidase: 111410401.
L-Glutamine => Carbamoyl phosphate. 2 ATP + L-Glutamine + HCO3- + H2O <=> 2 ADP + Orthophosphate + L-Glutamate + Carbamoyl phosphate (R00575, EC 6.3.5.5). Catalysed by carbamoyl-phosphate synthase large subunit: 111398614, 111404287; carbamoyl-phosphate synthase small subunit: 111367787, 111401142.
Carbamoyl phosphate => N-Carbamoyl-L-aspartate. Carbamoyl phosphate + L-Aspartate <=> Orthophosphate + N-Carbamoyl-L-aspartate (R01397, EC 2.1.3.2). Catalysed by aspartate carbamoyltransferase catalytic subunit: 111374208, 111376499.
(S)-Dihydroorotate => Orotate. (S)-Dihydroorotate + Quinone <=> Orotate + Hydroquinone (R01868, EC 1.3.5.2). Catalysed by dihydroorotate dehydrogenase: 111396586, 111401968.
Orotate + 5-Phospho-alpha-D-ribose 1-diphosphate => Orotidine 5'-phosphate. Orotidine 5'-phosphate + Diphosphate <=> Orotate + 5-Phospho-alpha-D-ribose 1-diphosphate (R01870, EC 2.4.2.10). Catalysed by uridine monophosphate synthetase: 111386222, 111410244, 111412902.
Orotidine 5'-phosphate => UMP. Orotidine 5'-phosphate <=> UMP + CO2 (R00965, EC 4.1.1.23). Catalysed by uridine monophosphate synthetase: 111386222, 111410244, 111412902.
3-Aminopropanal => beta-Alanine. 3-Aminopropanal + NAD+ + H2O <=> beta-Alanine + NADH + H+ (R00904, EC 1.2.1.3). Catalysed by aldehyde dehydrogenase (NAD+): 111372266, 111373345, 111373362, 111381845, 111381851, 111392504, 111398887, 111401958, 111402050, 111405286, 111408706, 111411880.
D-Ribose 5-phosphate + D-Glyceraldehyde 3-phosphate + L-Glutamine => Pyridoxal phosphate. D-Ribose 5-phosphate + D-Glyceraldehyde 3-phosphate + L-Glutamine <=> Pyridoxal phosphate + L-Glutamate + 3 H2O + Orthophosphate (R10089, EC 4.3.3.6). Catalysed by pyridoxal 5'-phosphate synthase pdxS subunit: 111369686, 111370599, 111405142, 111407755; pyridoxal 5'-phosphate synthase pdxT subunit: 111369930, 111403541, 111403542.
Chorismate => 4-Amino-4-deoxychorismate. Chorismate + L-Glutamine <=> 4-Amino-4-deoxychorismate + L-Glutamate (R01716, EC 2.6.1.85). Catalysed by para-aminobenzoate synthetase: 111407549.
4-Amino-4-deoxychorismate => 4-Aminobenzoate. 4-Amino-4-deoxychorismate <=> 4-Aminobenzoate + Pyruvate (R05553, EC 4.1.3.38). Catalysed by 4-amino-4-deoxychorismate lyase: 111402537.
Phylloquinone => Phylloquinol. Phylloquinone + NADH + H+ <=> Phylloquinol + NAD+ (R03816, EC 1.6.5.2). Catalysed by NAD(P)H dehydrogenase (quinone): 111370684, 111370966, 111388151, 111395224, 111397247, 111397428, 111409014, 111410669.
Heme => Heme O. Heme + H2O + trans,trans-Farnesyl diphosphate <=> Heme O + Diphosphate (R07411, EC 2.5.1.141). Catalysed by heme o synthase: 111373234.
Heme O => Heme A. Heme O + H2O + 2 Acceptor <=> Heme A + 2 Reduced acceptor (R07412, EC 1.17.99.9). Catalysed by heme a synthase: 111407358.
GTP => 7,8-Dihydroneopterin 3'-triphosphate. GTP + H2O <=> 7,8-Dihydroneopterin 3'-triphosphate + Formate (R00424, EC 3.5.4.16). Catalysed by GTP cyclohydrolase IA: 111379722, 111405813.
4-Methyl-5-(2-phosphooxyethyl)thiazole + 4-Amino-5-hydroxymethyl-2-methylpyrimidine diphosphate => Thiamin monophosphate. 4-Amino-5-hydroxymethyl-2-methylpyrimidine diphosphate + 4-Methyl-5-(2-phosphooxyethyl)thiazole <=> Diphosphate + Thiamin monophosphate (R03223, EC 2.5.1.3). Catalysed by hydroxymethylpyrimidine kinase / phosphomethylpyrimidine kinase / thiamine-phosphate diphosphorylase: 111411788.
Menaquinone => Menaquinol. Menaquinone + H+ + NADH <=> Menaquinol + NAD+ (R02964, EC 1.6.5.2). Catalysed by NAD(P)H dehydrogenase (quinone): 111370684, 111370966, 111388151, 111395224, 111397247, 111397428, 111409014, 111410669.
NAD+ => NADP+. ATP + NAD+ <=> ADP + NADP+ (R00104, EC 2.7.1.23). Catalysed by NAD+ kinase: 111389648, 111391602, 111402554, 111403485, 111404490, 111409498.
Dihydrofolate <=> Folate. Dihydrofolate + NAD+ <=> Folate + NADH + H+ (R02235, EC 1.5.1.3). Catalysed by dihydrofolate reductase / thymidylate synthase: 111388204, 111401309, 111410074.
Folate => Tetrahydrofolate. Tetrahydrofolate + 2 NAD+ <=> Folate + 2 NADH + 2 H+ (R00937, EC 1.5.1.3). Catalysed by dihydrofolate reductase / thymidylate synthase: 111388204, 111401309, 111410074.
Tetrahydrofolate <=> THF-L-glutamate. ATP + Tetrahydrofolate + L-Glutamate <=> ADP + Orthophosphate + THF-L-glutamate (R00942, EC 6.3.2.17). Catalysed by folylpolyglutamate synthase: 111399661.
Folate => Tetrahydrofolate. Tetrahydrofolate + 2 NADP+ <=> Folate + 2 NADPH + 2 H+ (R00940, EC 1.5.1.3). Catalysed by dihydrofolate reductase / thymidylate synthase: 111388204, 111401309, 111410074.
Dihydrofolate <=> Folate. Dihydrofolate + NADP+ <=> Folate + NADPH + H+ (R02236, EC 1.5.1.3). Catalysed by dihydrofolate reductase / thymidylate synthase: 111388204, 111401309, 111410074.
UDP-glucuronate <=> UDP-D-galacturonate (R01385, EC 5.1.3.6). Catalysed by UDP-glucuronate 4-epimerase: 111365981, 111373380, 111378908, 111382878, 111390840, 111392695, 111392814, 111393982, 111396656, 111402190, 111402322, 111403724.
D-Galacturonate => L-Galactonate. L-Galactonate + NADP+ <=> D-Galacturonate + NADPH + H+ (R07676, EC 1.1.1.365). Catalysed by D-galacturonate reductase: 111399339.
4-Amino-5-hydroxymethyl-2-methylpyrimidine => 4-Amino-2-methyl-5-(phosphooxymethyl)pyrimidine. ATP + 4-Amino-5-hydroxymethyl-2-methylpyrimidine <=> ADP + 4-Amino-2-methyl-5-(phosphooxymethyl)pyrimidine (R03471, EC 2.7.1.49). Catalysed by hydroxymethylpyrimidine kinase / phosphomethylpyrimidine kinase / thiamine-phosphate diphosphorylase: 111411788.
5-(2-Hydroxyethyl)-4-methylthiazole => 4-Methyl-5-(2-phosphooxyethyl)thiazole. ATP + 5-(2-Hydroxyethyl)-4-methylthiazole <=> ADP + 4-Methyl-5-(2-phosphooxyethyl)thiazole (R04448, EC 2.7.1.50). Catalysed by hydroxyethylthiazole kinase: 111379457.
Enzyme N6-(dihydrolipoyl)lysine <=> Enzyme N6-(lipoyl)lysine. Enzyme N6-(dihydrolipoyl)lysine + NAD+ <=> Enzyme N6-(lipoyl)lysine + NADH + H+ (R07618, EC 1.8.1.4). Catalysed by dihydrolipoyl dehydrogenase: 111371034, 111371329, 111376811, 111379960, 111389678, 111397370, 111409974.
Pyridoxal <=> Pyridoxal phosphate. Pyridoxal phosphate + H2O <=> Pyridoxal + Orthophosphate (R00173, EC 3.1.3.74). Catalysed by pyridoxal phosphate phosphatase PHOSPHO2: 111367702, 111367703, 111369540, 111370013, 111380248.
Pyridoxal <=> Pyridoxal phosphate. ATP + Pyridoxal <=> ADP + Pyridoxal phosphate (R00174, EC 2.7.1.35). Catalysed by pyridoxine kinase: 111382765, 111409381.
L-Methionine => S-Adenosyl-L-methionine. Orthophosphate + Diphosphate + S-Adenosyl-L-methionine <=> ATP + L-Methionine + H2O (R00177, EC 2.5.1.6). Catalysed by S-adenosylmethionine synthetase: 111372200, 111381563, 111382863, 111387563, 111389750, 111390594, 111396063, 111403119, 111403537, 111409846, 111409847.
Nicotinate => Nicotinate D-ribonucleotide. Nicotinate D-ribonucleotide + Diphosphate + ADP + Orthophosphate <=> Nicotinate + 5-Phospho-alpha-D-ribose 1-diphosphate + ATP + H2O + H+ (R01724, EC 6.3.4.21). Catalysed by nicotinate phosphoribosyltransferase: 111383338, 111392233, 111400216.
Pyridoxine <=> Pyridoxine phosphate. ATP + Pyridoxine <=> ADP + Pyridoxine phosphate (R01909, EC 2.7.1.35). Catalysed by pyridoxine kinase: 111382765, 111409381.
Pyridoxine <=> Pyridoxine phosphate. Pyridoxine + Orthophosphate <=> Pyridoxine phosphate + H2O (R01911, EC 3.1.3.74). Catalysed by pyridoxal phosphate phosphatase PHOSPHO2: 111367702, 111367703, 111369540, 111370013, 111380248.
3-(4-Hydroxyphenyl)pyruvate => Homogentisate. 3-(4-Hydroxyphenyl)pyruvate + Oxygen <=> Homogentisate + CO2 (R02521, EC 1.13.11.27). Catalysed by 4-hydroxyphenylpyruvate dioxygenase: 111412284.
L-Cysteine => [Enzyme]-S-sulfanylcysteine. [Enzyme]-cysteine + L-Cysteine <=> [Enzyme]-S-sulfanylcysteine + L-Alanine (R07460, EC 2.8.1.7). Catalysed by cysteine desulfurase: 111365437.
THF-polyglutamate <=> THF-polyglutamate. ATP + THF-polyglutamate(n) + L-Glutamate <=> ADP + Orthophosphate + THF-polyglutamate(n+1) (R04241, EC 6.3.2.17). Catalysed by folylpolyglutamate synthase: 111399661.
THF-polyglutamate => Tetrahydrofolate. THF-polyglutamate + (n-1) H2O <=> Tetrahydrofolate + (n-1) L-Glutamate (R04242, EC 3.4.19.9). Catalysed by gamma-glutamyl hydrolase: 111370840.

[Modules complete in this genome]
Tocopherol/tocotorienol biosynthesis, homogentisate + phytyl/geranylgeranyl-PP => tocopherol/tocotorienol (M00112)
Riboflavin biosynthesis, plants and bacteria, GTP => riboflavin/FMN/FAD (M00125)
Adenine ribonucleotide biosynthesis, IMP => ADP,ATP (M00049)
Pyrimidine ribonucleotide biosynthesis, UMP => UDP/UTP,CDP/CTP (M00052)
Ascorbate biosynthesis, plants, fructose-6P => ascorbate (M00114)
Glutathione biosynthesis, glutamate => glutathione (M00118)
Coenzyme A biosynthesis, pantothenate => CoA (M00120)
Heme biosynthesis, plants and bacteria, glutamate => heme (M00121)
Lipoic acid biosynthesis, plants and bacteria, octanoyl-ACP => dihydrolipoyl-E2/H (M00881)
Lipoic acid biosynthesis, eukaryotes, octanoyl-ACP => dihydrolipoyl-H (M00882)
Molybdenum cofactor biosynthesis, GTP => molybdenum cofactor (M00880)
Phylloquinone biosynthesis, chorismate (+ phytyl-PP) => phylloquinol (M00932)
Plastoquinone biosynthesis, homogentisate + solanesyl-PP => plastoquinol (M00933)
Pyridoxal phosphate biosynthesis, R5P + glyceraldehyde-3P + glutamine => pyridoxal-P (M00916)
Thiamine biosynthesis, plants, AIR (+ NAD+) => TMP/thiamine/TPP (M00897)
